One subsystem of Path2Models BMID000000140539, a genome-scale metabolic model of Weissella koreensis (strain KACC 15510): 2 reactions and 2 genes.
The model assigns no subsystems; reactions are grouped by the KEGG pathway of their KEGG reaction, so a group may be only a fragment of its pathway. Arrows are two-way because the pipeline did not curate directions.

1. ATP:D-glucose 6-phosphotransferase, EC 2.7.1.1, 2.7.1.2
   H(+) + beta-D-glucose 6-phosphate(2-) + ADP <=> ATP + D-glucopyranose  (intracellular)
   Genes: WKK_RS04740
   KEGG R00299

2. FMNH2:NADP+ oxidoreductase, EC 1.5.1.-, 1.5.1.29, 1.5.1.38, 1.5.1.39
   2 H(+) + flavin mononucleotide + NADPH <=> FMNH2 + NADP(+)  (intracellular)
   Genes: MetaCyc_GH3T_286_MONOMER
   KEGG R05706

Subsystem: Butirosin and neomycin biosynthesis